One subsystem of EMBL GEMs Bacteroides salanitronis DSM 18170, a genome-scale metabolic model of Bacteroides salanitronis DSM 18170: 52 reactions and 30 genes.
The model file names no subsystems; reactions are grouped by the subsystem or pathway that their identifiers have in BiGG, VMH, KEGG or MetaCyc, so a group may be only a fragment of its pathway.

1. 2 Phosphoglycolate transport inout via proton symport
   H+ [extracellular space] + 2-Phosphoglycolate [extracellular space] <=> 2-Phosphoglycolate [cytosol] + H+ [cytosol]

2. 6 Phospho D gluconate transport inout via proton symport
   H+ [extracellular space] + 6-Phospho-D-gluconate [extracellular space] <=> 6-Phospho-D-gluconate [cytosol] + H+ [cytosol]

3. L arabinitol transport via passive diffusion
   L Arabinitol [extracellular space] <=> L Arabinitol [cytosol]

4. N-Acetyl-D-glucosamine transport via PEP:Pyr PTS
   Phosphoenolpyruvate [cytosol] + N-Acetyl-D-glucosamine [extracellular space] => N-Acetyl-D-glucosamine 6-phosphate [cytosol] + Pyruvate [cytosol]

5. Adenosine transport in via proton symport
   Adenosine [extracellular space] + H+ [extracellular space] => Adenosine [cytosol] + H+ [cytosol]
   Genes: WP_041583816.1

6. L-arabinose transport via proton symport
   L-Arabinose [extracellular space] + H+ [extracellular space] <=> L-Arabinose [cytosol] + H+ [cytosol]
   Genes: WP_013617710.1

7. Calcium efflux  via ABC system, EC 3.6.3, 3.6.3.8
   ATP [cytosol] + Calcium [cytosol] + H2O [cytosol] => ADP [cytosol] + H+ [cytosol] + Phosphate [cytosol] + Calcium [extracellular space]
   Genes: WP_013618113.1

8. Cadminum transport out via antiport
   Cadmium [cytosol] + H+ [extracellular space] + Potassium [extracellular space] => H+ [cytosol] + Potassium [cytosol] + Cadmium [extracellular space]
   Genes: WP_013616756.1

9. Oligo-cellulose (6) transport via ABC system
   ATP [cytosol] + H2O [cytosol] + Cellulose (n=6 repeating units) [extracellular space] => ADP [cytosol] + H+ [cytosol] + Phosphate [cytosol] + Cellulose (n=6 repeating units) [cytosol]

10. Choline sulfate transport in via ABC system
   ATP [cytosol] + H2O [cytosol] + Choline sulfate [extracellular space] => ADP [cytosol] + H+ [cytosol] + Phosphate [cytosol] + Choline sulfate [cytosol]

11. Cobalt (Co+2) transport via diffusion (extracellular to cytoplasm)
   Co2+ [cytosol] <=> Co2+ [extracellular space]
   Genes: WP_013617428.1

12. Copper export via ATPase, EC 3.6.3.4
   ATP [cytosol] + Cu2+ [cytosol] + H2O [cytosol] => ADP [cytosol] + H+ [cytosol] + Phosphate [cytosol] + Cu2+ [extracellular space]
   Genes: WP_013618580.1

13. Cys Gly transport in via symport
   Cys-Gly [extracellular space] + H+ [extracellular space] => Cys-Gly [cytosol] + H+ [cytosol]

14. Cytidine transport in via proton symport
   Cytidine [extracellular space] + H+ [extracellular space] => Cytidine [cytosol] + H+ [cytosol]
   Genes: WP_041583816.1

15. Dihydroxyacetone transport via facilitated diffusion
   Dihydroxyacetone [extracellular space] <=> Dihydroxyacetone [cytosol]

16. Ethanesulfonate transport via ABC system
   ATP [cytosol] + H2O [cytosol] + Ethanesulfonate [extracellular space] => ADP [cytosol] + H+ [cytosol] + Phosphate [cytosol] + Ethanesulfonate [cytosol]

17. Iron (II) transport via ABC system
   ATP [cytosol] + H2O [cytosol] + Fe2+ [extracellular space] => ADP [cytosol] + Fe2+ [cytosol] + H+ [cytosol] + Phosphate [cytosol]
   Genes: WP_013617841.1 or WP_013618623.1 or WP_013618626.1

18. Folate transport via proton simport
   H+ [extracellular space] + Folate [extracellular space] <=> H+ [cytosol] + Folate [cytosol]

19. D galactose transport in via proton symport
   D-Galactose [extracellular space] + H+ [extracellular space] => D-Galactose [cytosol] + H+ [cytosol]
   Genes: WP_013616306.1

20. Galactitol transport via PEP:Pyr PTS
   Phosphoenolpyruvate [cytosol] + Galactitol [extracellular space] => Galactitol 1-phosphate [cytosol] + Pyruvate [cytosol]

21. D-galacturonate transport via proton symport, reversible
   D-Galacturonate [extracellular space] + H+ [extracellular space] <=> D-Galacturonate [cytosol] + H+ [cytosol]
   Genes: WP_013617387.1

22. D-glucuronate transport via proton symport, reversible
   D-Glucuronate [extracellular space] + H+ [extracellular space] <=> D-Glucuronate [cytosol] + H+ [cytosol]
   Genes: WP_013617387.1

23. Glucan transport via ATP transporter
   ATP [cytosol] + H2O [cytosol] + Beta-1,3/1,4-glucan (Barley, n=6, Glc beta1->3,4 Glc) [extracellular space] => ADP [cytosol] + H+ [cytosol] + Phosphate [cytosol] + Beta-1,3/1,4-glucan (Barley, n=6, Glc beta1->3,4 Glc) [cytosol]

24. Glucan transport via ATP transporter
   ATP [cytosol] + H2O [cytosol] + Beta-1,3/1,4-glucan (Barley, n=4, Glc beta1->3,4 Glc) [extracellular space] => ADP [cytosol] + H+ [cytosol] + Phosphate [cytosol] + Beta-1,3/1,4-glucan (Barley, n=4, Glc beta1->3,4 Glc) [cytosol]

25. Hexadecanoate transport via proton symport
   H+ [periplasm] + Hexadecanoate (n-C16:0) [periplasm] => H+ [cytosol] + Hexadecanoate (n-C16:0) [cytosol]
   Genes: WP_013618169.1

26. Inosine transport in via proton symport
   H+ [extracellular space] + Inosine [extracellular space] => H+ [cytosol] + Inosine [cytosol]
   Genes: WP_041583816.1

27. Inositol transport in via proton symport
   H+ [extracellular space] + Myo-Inositol [extracellular space] <=> H+ [cytosol] + Myo-Inositol [cytosol]

28. Laminoribiose transport via ABC-transporter
   ATP [cytosol] + H2O [cytosol] + Laminaribiose [extracellular space] => ADP [cytosol] + H+ [cytosol] + Phosphate [cytosol] + Laminaribiose [cytosol]

29. Malate HNa lactate antiporter
   L-Lactate [cytosol] + Sodium [cytosol] + 2 H+ [extracellular space] + L-Malate [extracellular space] => 2 H+ [cytosol] + L-Malate [cytosol] + L-Lactate [extracellular space] + Sodium [extracellular space]
   Genes: WP_013616210.1

30. MALTHPabc
   ATP [cytosol] + H2O [cytosol] + Maltoheptaose [extracellular space] => ADP [cytosol] + H+ [cytosol] + Maltoheptaose [cytosol] + Phosphate [cytosol]

31. Magnesium transport via ABC system, EC 3.6.3.2
   ATP [cytosol] + H2O [cytosol] + Magnesium [extracellular space] => ADP [cytosol] + H+ [cytosol] + Magnesium [cytosol] + Phosphate [cytosol]
   Genes: WP_013617976.1

32. Magnesium transport in/out via permease (no H+)
   Magnesium [extracellular space] => Magnesium [cytosol]
   Genes: WP_013617428.1 or WP_013617629.1

33. Manganese transport in via proton symport
   H+ [extracellular space] + Mn2+ [extracellular space] => H+ [cytosol] + Mn2+ [cytosol]
   Genes: WP_041584276.1

34. Nickel transport via ABC system, EC 3.6.3.24
   ATP [cytosol] + H2O [cytosol] + Nickel [extracellular space] => ADP [cytosol] + H+ [cytosol] + Nickel [cytosol] + Phosphate [cytosol]

35. Octadecenoate transport via proton symport
   H+ [periplasm] + Octadecenoate (n-C18:1) [periplasm] => H+ [cytosol] + Octadecenoate (n-C18:1) [cytosol]

36. Phosphate transport via ABC system, EC 3.6.3.27
   ATP [cytosol] + H2O [cytosol] + Phosphate [extracellular space] => ADP [cytosol] + H+ [cytosol] + 2 Phosphate [cytosol]
   Genes: WP_013619503.1 or (WP_013619503.1 and WP_013619505.1 and WP_013619506.1 and WP_083802666.1)

37. Phosphate transport in/out via three Na+ symporter
   3 Sodium [extracellular space] + Phosphate [extracellular space] => 3 Sodium [cytosol] + Phosphate [cytosol]
   Genes: WP_013617862.1

38. Raffinose transport in via proton symport
   H+ [extracellular space] + Raffinose [extracellular space] => H+ [cytosol] + Raffinose [cytosol]

39. Ferredoxin:NAD oxidoreductase ( 2 protons traslocation)
   3 H+ [cytosol] + NAD+ [cytosol] + Ferredoxin (reduced form 4:2) [cytosol] => NADH [cytosol] + 2 H+ [extracellular space] + Ferredoxin (oxidized form 4:2) [cytosol]
   Genes: WP_013618717.1 and WP_013618718.1 and WP_013618719.1 and WP_013618720.1 and WP_013618721.1 and WP_013618722.1

40. Sulfate transport in via proton symport
   H+ [extracellular space] + Sulfate [extracellular space] => H+ [cytosol] + Sulfate [cytosol]
   Genes: WP_013618246.1

41. Sulfur diffusion
   Sulfur [extracellular space] <=> Sulfur [cytosol]
   Genes: none (spontaneous)

42. Thymidine transport in via proton symport
   H+ [extracellular space] + Thymidine [extracellular space] => H+ [cytosol] + Thymidine [cytosol]
   Genes: WP_041583816.1

43. Thymine transport inout via proton symport
   H+ [extracellular space] + Thymine [extracellular space] <=> H+ [cytosol] + Thymine [cytosol]

44. Trehalose transport via PEP:Pyr PTS, EC 2.7.1.69
   Phosphoenolpyruvate [cytosol] + Trehalose [extracellular space] => Pyruvate [cytosol] + Alpha,alpha'-Trehalose 6-phosphate [cytosol]

45. Tetradecanoate transport via proton symport
   H+ [periplasm] + Tetradecanoate (n-C14:0) [periplasm] => H+ [cytosol] + Tetradecanoate (n-C14:0) [cytosol]

46. Xanthine transport in via proton symport
   H+ [extracellular space] + Xanthine [extracellular space] => H+ [cytosol] + Xanthine [cytosol]
   Genes: WP_013618031.1

47. Xylotriose ABC transport
   ATP [cytosol] + H2O [cytosol] + Xylotriose [extracellular space] => ADP [cytosol] + H+ [cytosol] + Phosphate [cytosol] + Xylotriose [cytosol]

48. Oligo-xylan ABC transport
   ATP [cytosol] + H2O [cytosol] + Xylan (4 backbone units, 1 glcur side chain) [extracellular space] => ADP [cytosol] + H+ [cytosol] + Phosphate [cytosol] + Xylan (4 backbone units, 1 glcur side chain) [cytosol]

49. Xylobiose ABC transport
   ATP [cytosol] + H2O [cytosol] + Xylobiose [extracellular space] => ADP [cytosol] + H+ [cytosol] + Phosphate [cytosol] + Xylobiose [cytosol]

50. D-xylose transport in via proton symport
   H+ [extracellular space] + D-Xylose [extracellular space] => H+ [cytosol] + D-Xylose [cytosol]
   Genes: WP_013618898.1

51. Citrate transport in via Zn complex
   Citrate [extracellular space] + H+ [extracellular space] + Zinc [extracellular space] => Citrate [cytosol] + H+ [cytosol] + Zinc [cytosol]

52. Zinc transport out via antiport
   Zinc [cytosol] + H+ [extracellular space] + Potassium [extracellular space] => H+ [cytosol] + Potassium [cytosol] + Zinc [extracellular space]
   Genes: WP_013616756.1

Genes: WP_041583816.1, WP_013617710.1, WP_013618113.1, WP_013616756.1, WP_013617428.1, WP_013618580.1, WP_013617841.1, WP_013618623.1, WP_013618626.1, WP_013616306.1, WP_013617387.1, WP_013618169.1, WP_013616210.1, WP_013617976.1, WP_013617629.1, WP_041584276.1, WP_013619503.1, WP_013619505.1, WP_013619506.1, WP_083802666.1, WP_013617862.1, WP_013618717.1, WP_013618718.1, WP_013618719.1, WP_013618720.1, WP_013618721.1, WP_013618722.1, WP_013618246.1, WP_013618031.1, WP_013618898.1

Subsystem: Transport